A KEGG organism pathway
Organism: Kwoniella mangroviensis (Eukaryotes > Fungi > Basidiomycetes > Tremellomycetes) (part 2 of 8)
Derived from the reference map by orthology, which does not show that the pathway is active here.

## Reaction sequence 8
Step 6: D-Glyceraldehyde 3-phosphate <=> 3-Phospho-D-glyceroyl phosphate. D-Glyceraldehyde 3-phosphate + Orthophosphate + NAD+ <=> 3-Phospho-D-glyceroyl phosphate + NADH + H+ (R01061, EC 1.2.1.12). Catalysed by glyceraldehyde 3-phosphate dehydrogenase (phosphorylating): I203_105255 (30160887), I203_106858 (30168100), I203_107791 (30168133).
Step 7: 3-Phospho-D-glyceroyl phosphate <=> 3-Phospho-D-glycerate. ATP + 3-Phospho-D-glycerate <=> ADP + 3-Phospho-D-glyceroyl phosphate (R01512, EC 2.7.2.3). Catalysed by phosphoglycerate kinase: I203_104824 (30160047).
Step 8: 3-Phospho-D-glycerate <=> 2-Phospho-D-glycerate. 2-Phospho-D-glycerate <=> 3-Phospho-D-glycerate (R01518, EC 5.4.2.12). Catalysed by 2,3-bisphosphoglycerate-independent phosphoglycerate mutase: I203_106015 (30164306).
Step 9: 2-Phospho-D-glycerate <=> Phosphoenolpyruvate. 2-Phospho-D-glycerate <=> Phosphoenolpyruvate + H2O (R00658, EC 4.2.1.11). Catalysed by enolase 1/2/3: I203_101818 (30167198).
Step 10: Phosphoenolpyruvate <=> Pyruvate. ATP + Pyruvate <=> ADP + Phosphoenolpyruvate (R00200, EC 2.7.1.40). Catalysed by pyruvate kinase: I203_100294 (30165645).

## Reaction sequence 9
Step 1: L-Leucine <=> 4-Methyl-2-oxopentanoate. L-Leucine + 2-Oxoglutarate <=> 4-Methyl-2-oxopentanoate + L-Glutamate (R01090, EC 2.6.1.42). Catalysed by branched-chain amino acid aminotransferase: I203_105403 (30161032), I203_101707 (30167086).
Step 2: 4-Methyl-2-oxopentanoate + Enzyme N6-(lipoyl)lysine => [Dihydrolipoyllysine-residue (2-methylpropanoyl)transferase] S-(3-methylbutanoyl)dihydrolipoyllysine. 4-Methyl-2-oxopentanoate + Thiamin diphosphate <=> 3-Methyl-1-hydroxybutyl-ThPP + CO2 (R07601, EC 1.2.4.4). Catalysed by 2-oxoisovalerate dehydrogenase E1 component subunit alpha: I203_102559 (30163357); 2-oxoisovalerate dehydrogenase E1 component subunit beta: I203_103944 (30166064). Then: 3-Methyl-1-hydroxybutyl-ThPP + Enzyme N6-(lipoyl)lysine <=> [Dihydrolipoyllysine-residue (2-methylpropanoyl)transferase] S-(3-methylbutanoyl)dihydrolipoyllysine + Thiamin diphosphate (R07602, EC 1.2.4.4). Catalysed by 2-oxoisovalerate dehydrogenase E1 component subunit alpha: I203_102559; 2-oxoisovalerate dehydrogenase E1 component subunit beta: I203_103944.
Step 3: [Dihydrolipoyllysine-residue (2-methylpropanoyl)transferase] S-(3-methylbutanoyl)dihydrolipoyllysine <=> 3-Methylbutanoyl-CoA + Enzyme N6-(dihydrolipoyl)lysine. 3-Methylbutanoyl-CoA + Enzyme N6-(dihydrolipoyl)lysine <=> CoA + [Dihydrolipoyllysine-residue (2-methylpropanoyl)transferase] S-(3-methylbutanoyl)dihydrolipoyllysine (R04097, EC 2.3.1.168). Catalysed by 2-oxoisovalerate dehydrogenase E2 component (dihydrolipoyl transacylase): I203_105538 (30161161).
Step 4: Enzyme N6-(dihydrolipoyl)lysine <=> Enzyme N6-(lipoyl)lysine. Reaction R07618 (I203_107498), as in step 6 of reaction sequence 4.
Step 5: From the product of step 3: 3-Methylbutanoyl-CoA <=> 3-Methylcrotonyl-CoA. 3-Methylbutanoyl-CoA + FAD <=> 3-Methylcrotonyl-CoA + FADH2 (R04095, EC 1.3.8.4, 1.3.8.7). Catalysed by acyl-CoA dehydrogenase: I203_107177, I203_106009; isovaleryl-CoA dehydrogenase: I203_105581 (30161207).
Step 6: 3-Methylcrotonyl-CoA <=> 3-Methylglutaconyl-CoA. ATP + 3-Methylcrotonyl-CoA + HCO3- <=> ADP + Orthophosphate + 3-Methylglutaconyl-CoA (R04138, EC 6.4.1.4). Catalysed by 3-methylcrotonyl-CoA carboxylase alpha subunit: I203_100583 (30166970); 3-methylcrotonyl-CoA carboxylase beta subunit: I203_101135 (30162582).
Step 7: 3-Methylglutaconyl-CoA <=> (S)-3-Hydroxy-3-methylglutaryl-CoA. (S)-3-Hydroxy-3-methylglutaryl-CoA <=> 3-Methylglutaconyl-CoA + H2O (R02085, EC 4.2.1.18). Catalysed by methylglutaconyl-CoA hydratase: I203_104059 (30166176).
Step 8: (S)-3-Hydroxy-3-methylglutaryl-CoA <=> Acetoacetate. (S)-3-Hydroxy-3-methylglutaryl-CoA <=> Acetyl-CoA + Acetoacetate (R01360, EC 4.1.3.4). Catalysed by hydroxymethylglutaryl-CoA lyase: I203_101682 (30167061).

## Reaction sequence 10
Step 1: ADP <=> dADP. dADP + Thioredoxin disulfide + H2O <=> Thioredoxin + ADP (R02017, EC 1.17.4.1). Catalysed by ribonucleoside-diphosphate reductase subunit M1: I203_104502 (30160367); ribonucleoside-diphosphate reductase subunit M2: I203_105747 (30161372), I203_103052 (30167389).
Step 2: dADP <=> dATP. ATP + dADP <=> ADP + dATP (R01137, EC 2.7.4.6). Catalysed by nucleoside-diphosphate kinase: I203_107305 (30161863), I203_102562 (30163360).
Step 3: New starting compound: GDP <=> dGDP. dGDP + Thioredoxin disulfide + H2O <=> GDP + Thioredoxin (R02019, EC 1.17.4.1). Catalysed by ribonucleoside-diphosphate reductase subunit M1: I203_104502; ribonucleoside-diphosphate reductase subunit M2: I203_105747, I203_103052.
Step 4: dGDP <=> dGTP. ATP + dGDP <=> ADP + dGTP (R01857, EC 2.7.4.6). Catalysed by nucleoside-diphosphate kinase: I203_107305, I203_102562.
Step 5: New starting compound: CDP <=> dCDP. dCDP + Thioredoxin disulfide + H2O <=> Thioredoxin + CDP (R02024, EC 1.17.4.1). Catalysed by ribonucleoside-diphosphate reductase subunit M1: I203_104502; ribonucleoside-diphosphate reductase subunit M2: I203_105747, I203_103052.
Step 6: dCDP <=> dCTP. ATP + dCDP <=> ADP + dCTP (R02326, EC 2.7.4.6). Catalysed by nucleoside-diphosphate kinase: I203_107305, I203_102562.
Step 7: New starting compound: UDP <=> dUDP. dUDP + Thioredoxin disulfide + H2O <=> Thioredoxin + UDP (R02018, EC 1.17.4.1). Catalysed by ribonucleoside-diphosphate reductase subunit M1: I203_104502; ribonucleoside-diphosphate reductase subunit M2: I203_105747, I203_103052.
Step 8: dUDP <=> dUTP. ATP + dUDP <=> ADP + dUTP (R02331, EC 2.7.4.6). Catalysed by nucleoside-diphosphate kinase: I203_107305, I203_102562.

## Reaction sequence 11
Step 1: Oxaloacetate <=> Phosphoenolpyruvate. ATP + Oxaloacetate <=> ADP + Phosphoenolpyruvate + CO2 (R00341, EC 4.1.1.49). Catalysed by phosphoenolpyruvate carboxykinase (ATP): I203_103480 (30165996).
Step 2: Phosphoenolpyruvate <=> 2-Phospho-D-glycerate. Reaction R00658 (I203_101818), as in step 9 of reaction sequence 8.
Step 3: 2-Phospho-D-glycerate <=> 3-Phospho-D-glycerate. Reaction R01518 (I203_106015), as in step 8 of reaction sequence 8.
Step 4: 3-Phospho-D-glycerate <=> 3-Phospho-D-glyceroyl phosphate. Reaction R01512 (I203_104824), as in step 7 of reaction sequence 8.
Step 5: 3-Phospho-D-glyceroyl phosphate <=> D-Glyceraldehyde 3-phosphate. Reaction R01061 (I203_105255, I203_106858, I203_107791), as in step 6 of reaction sequence 8.
Step 6: D-Glyceraldehyde 3-phosphate <=> Glycerone phosphate. Reaction R01015 (I203_104613), as in step 5 of reaction sequence 8.
Step 7: Glycerone phosphate + D-Glyceraldehyde 3-phosphate <=> D-Fructose 1,6-bisphosphate. Reaction R01068 (I203_107901, I203_100545), as in step 4 of reaction sequence 8.
Step 8: D-Fructose 1,6-bisphosphate <=> D-Fructose 6-phosphate. D-Fructose 1,6-bisphosphate + H2O <=> D-Fructose 6-phosphate + Orthophosphate (R00762, EC 3.1.3.11). Catalysed by fructose-1,6-bisphosphatase I: I203_104324 (30160542).

## Reaction sequence 12
Step 1: Glycine <=> 5-Aminolevulinate. Succinyl-CoA + Glycine <=> 5-Aminolevulinate + CoA + CO2 (R00830, EC 2.3.1.37). Catalysed by 5-aminolevulinate synthase: I203_108421 (30165129).
Step 2: 5-Aminolevulinate <=> Porphobilinogen. 2 5-Aminolevulinate <=> Porphobilinogen + 2 H2O (R00036, EC 4.2.1.24). Catalysed by porphobilinogen synthase: I203_103974 (30166092).
Step 3: Porphobilinogen <=> Hydroxymethylbilane. 4 Porphobilinogen + H2O <=> Hydroxymethylbilane + 4 Ammonia (R00084, EC 2.5.1.61). Catalysed by hydroxymethylbilane synthase: I203_106590 (30166726).
Step 4: Hydroxymethylbilane <=> Uroporphyrinogen III. Hydroxymethylbilane <=> Uroporphyrinogen III + H2O (R03165, EC 4.2.1.75). Catalysed by uroporphyrinogen-III synthase: I203_105771 (30161396).
Step 5: Uroporphyrinogen III <=> Coproporphyrinogen III. Uroporphyrinogen III <=> Coproporphyrinogen III + 4 CO2 (R03197, EC 4.1.1.37). Catalysed by uroporphyrinogen decarboxylase: I203_107866 (30167986).
Step 6: Coproporphyrinogen III <=> Protoporphyrinogen IX. Coproporphyrinogen III + Oxygen <=> Protoporphyrinogen IX + 2 CO2 + 2 H2O (R03220, EC 1.3.3.3). Catalysed by coproporphyrinogen III oxidase: I203_102975 (30163766).
Step 7: Protoporphyrinogen IX <=> Protoporphyrin. Protoporphyrinogen IX + 3 Oxygen <=> Protoporphyrin + 3 Hydrogen peroxide (R03222, EC 1.3.3.4). Catalysed by protoporphyrinogen/coproporphyrinogen III oxidase: I203_103141 (30167299).
Step 8: Protoporphyrin <=> Heme. Protoporphyrin + Fe2+ <=> Heme + 2 H+ (R00310, EC 4.98.1.1). Catalysed by protoporphyrin/coproporphyrin ferrochelatase: I203_100167 (30167885).

## Reaction sequence 13
Step 1: Phosphoenolpyruvate + D-Erythrose 4-phosphate <=> 2-Dehydro-3-deoxy-D-arabino-heptonate 7-phosphate. Phosphoenolpyruvate + D-Erythrose 4-phosphate + H2O <=> 2-Dehydro-3-deoxy-D-arabino-heptonate 7-phosphate + Orthophosphate (R01826, EC 2.5.1.54). Catalysed by 3-deoxy-7-phosphoheptulonate synthase: I203_107594 (30162155), I203_103125 (30167315), I203_106369 (30167459).
Step 2: 2-Dehydro-3-deoxy-D-arabino-heptonate 7-phosphate <=> 3-Dehydroquinate. 2-Dehydro-3-deoxy-D-arabino-heptonate 7-phosphate <=> 3-Dehydroquinate + Orthophosphate (R03083, EC 4.2.3.4). Catalysed by 3-dehydroquinate synthase: I203_104448 (30160418); pentafunctional AROM polypeptide: I203_108132 (30164838).
Step 3: 3-Dehydroquinate <=> 3-Dehydroshikimate. 3-Dehydroquinate <=> 3-Dehydroshikimate + H2O (R03084, EC 4.2.1.10). Catalysed by pentafunctional AROM polypeptide: I203_108132.
Step 4: 3-Dehydroshikimate <=> Shikimate. Shikimate + NADP+ <=> 3-Dehydroshikimate + NADPH + H+ (R02413, EC 1.1.1.25). Catalysed by pentafunctional AROM polypeptide: I203_108132.
Step 5: Shikimate <=> Shikimate 3-phosphate. ATP + Shikimate <=> ADP + Shikimate 3-phosphate (R02412, EC 2.7.1.71). Catalysed by pentafunctional AROM polypeptide: I203_108132.
Step 6: Shikimate 3-phosphate <=> 5-O-(1-Carboxyvinyl)-3-phosphoshikimate. Phosphoenolpyruvate + Shikimate 3-phosphate <=> Orthophosphate + 5-O-(1-Carboxyvinyl)-3-phosphoshikimate (R03460, EC 2.5.1.19). Catalysed by pentafunctional AROM polypeptide: I203_108132.
Step 7: 5-O-(1-Carboxyvinyl)-3-phosphoshikimate <=> Chorismate. 5-O-(1-Carboxyvinyl)-3-phosphoshikimate <=> Chorismate + Orthophosphate (R01714, EC 4.2.3.5). Catalysed by chorismate synthase: I203_100949 (30162403).

## Reaction sequence 14 (genes listed for only part of it)
Step 1: 4-Hydroxybenzoate + all-trans-Polyprenyl diphosphate <=> 4-Hydroxy-3-polyprenylbenzoate. all-trans-Polyprenyl diphosphate + 4-Hydroxybenzoate <=> 4-Hydroxy-3-polyprenylbenzoate + Diphosphate (R05000, EC 2.5.1.39). Catalysed by 4-hydroxybenzoate polyprenyltransferase: I203_101161 (30162608).
Step 2: 4-Hydroxy-3-polyprenylbenzoate <=> 3,4-Dihydroxy-5-polyprenylbenzoate. 4-Hydroxy-3-polyprenylbenzoate + 2 Reduced [2Fe-2S] ferredoxin + Oxygen + 2 H+ <=> 3,4-Dihydroxy-5-polyprenylbenzoate + 2 Oxidized [2Fe-2S] ferredoxin + H2O (R08770, EC 1.14.15.45). Catalysed by 4-hydroxy-3-polyprenylbenzoate 5-hydroxylase / 2-methoxy-6-polyprenylphenol 4-hydroxylase: I203_103486 (30166002).
Step 3: 3,4-Dihydroxy-5-polyprenylbenzoate <=> 3-Methoxy-4-hydroxy-5-polyprenylbenzoate. 3,4-Dihydroxy-5-polyprenylbenzoate + S-Adenosyl-L-methionine <=> 3-Methoxy-4-hydroxy-5-polyprenylbenzoate + S-Adenosyl-L-homocysteine (R08771, EC 2.1.1.114). Catalysed by polyprenyldihydroxybenzoate methyltransferase / 3-demethylubiquinol 3-O-methyltransferase: I203_107439 (30162005).
Step 4: 3-Methoxy-4-hydroxy-5-polyprenylbenzoate <=> 2-Polyprenyl-6-methoxyphenol. 3-Methoxy-4-hydroxy-5-polyprenylbenzoate <=> 2-Polyprenyl-6-methoxyphenol + CO2 (R08772, EC 4.1.1.130). Catalysed by 4-hydroxy-3-methoxy-5-polyprenylbenzoate decarboxylase: I203_105823 (30161447).
Step 5: 2-Polyprenyl-6-methoxyphenol <=> 2-Methoxy-6-all-trans-polyprenyl-1,4-benzoquinol. 2-Polyprenyl-6-methoxyphenol + 2 Reduced [2Fe-2S] ferredoxin + Oxygen + 2 H+ <=> 2-Methoxy-6-all-trans-polyprenyl-1,4-benzoquinol + 2 Oxidized [2Fe-2S] ferredoxin + H2O (R13426, EC 1.14.15.46). Catalysed by 4-hydroxy-3-polyprenylbenzoate 5-hydroxylase / 2-methoxy-6-polyprenylphenol 4-hydroxylase: I203_103486.
Step 6: 2-Methoxy-6-all-trans-polyprenyl-1,4-benzoquinol <=> 5-Methoxy-2-methyl-3-(all-trans-polyprenyl)benzene-1,4-diol. S-Adenosyl-L-methionine + 2-Methoxy-6-all-trans-polyprenyl-1,4-benzoquinol <=> S-Adenosyl-L-homocysteine + 5-Methoxy-2-methyl-3-(all-trans-polyprenyl)benzene-1,4-diol (R09737, EC 2.1.1.201). Catalysed by 2-methoxy-6-polyprenyl-1,4-benzoquinol methylase: I203_104286 (30160582).
Step 7: 5-Methoxy-2-methyl-3-(all-trans-polyprenyl)benzene-1,4-diol => 2-Polyprenyl-3-methyl-6-methoxy-1,4-benzoquinone. Reaction R13456. No gene is listed for this step.
Step 8: 2-Polyprenyl-3-methyl-6-methoxy-1,4-benzoquinone <=> 2-Polyprenyl-3-methyl-5-hydroxy-6-methoxy-1,4-benzoquinone. 2-Polyprenyl-3-methyl-6-methoxy-1,4-benzoquinone + NADH + Oxygen <=> 2-Polyprenyl-3-methyl-5-hydroxy-6-methoxy-1,4-benzoquinone + NAD+ + H2O (R13408, EC 1.14.13.253). Catalysed by 3-demethoxyubiquinone 3-hydroxylase (NADH): I203_107461 (30162027).
Step 9: 2-Polyprenyl-3-methyl-5-hydroxy-6-methoxy-1,4-benzoquinone <=> Ubiquinone. 2-Polyprenyl-3-methyl-5-hydroxy-6-methoxy-1,4-benzoquinone + S-Adenosyl-L-methionine <=> Ubiquinone + S-Adenosyl-L-homocysteine (R08781, EC 2.1.1.64). Catalysed by polyprenyldihydroxybenzoate methyltransferase / 3-demethylubiquinol 3-O-methyltransferase: I203_107439.

## Reaction sequence 15
Step 1: L-Glutamine <=> Carbamoyl phosphate. 2 ATP + L-Glutamine + HCO3- + H2O <=> 2 ADP + Orthophosphate + L-Glutamate + Carbamoyl phosphate (R00575, EC 6.3.5.5). Catalysed by carbamoyl-phosphate synthase large subunit: I203_106756 (30167656); carbamoyl-phosphate synthase small subunit: I203_107474 (30162040); carbamoyl-phosphate synthase / aspartate carbamoyltransferase: I203_104642 (30160224).
Step 2: Carbamoyl phosphate <=> N-Carbamoyl-L-aspartate. Carbamoyl phosphate + L-Aspartate <=> Orthophosphate + N-Carbamoyl-L-aspartate (R01397, EC 2.1.3.2). Catalysed by carbamoyl-phosphate synthase / aspartate carbamoyltransferase: I203_104642.
Step 3: N-Carbamoyl-L-aspartate <=> (S)-Dihydroorotate. (S)-Dihydroorotate + H2O <=> N-Carbamoyl-L-aspartate (R01993, EC 3.5.2.3). Catalysed by dihydroorotase: I203_100777 (30166503).
Step 4: (S)-Dihydroorotate <=> Orotate. (S)-Dihydroorotate + Quinone <=> Orotate + Hydroquinone (R01868, EC 1.3.5.2). Catalysed by dihydroorotate dehydrogenase: I203_106371 (30167461).
Step 5: Orotate + 5-Phospho-alpha-D-ribose 1-diphosphate <=> Orotidine 5'-phosphate. Orotidine 5'-phosphate + Diphosphate <=> Orotate + 5-Phospho-alpha-D-ribose 1-diphosphate (R01870, EC 2.4.2.10). Catalysed by orotate phosphoribosyltransferase: I203_103137 (30167303).
Step 6: Orotidine 5'-phosphate <=> UMP. Orotidine 5'-phosphate <=> UMP + CO2 (R00965, EC 4.1.1.23). Catalysed by orotidine-5'-phosphate decarboxylase: I203_102622 (30163417).

## Reaction sequence 16
Step 1: Acetyl-CoA + Oxaloacetate <=> Citrate. Reaction R00351 (I203_104328), as in step 1 of reaction sequence 4.
Step 2: Citrate <=> cis-Aconitate. Reaction R01325 (I203_102138), as in step 2 of reaction sequence 4.
Step 3: cis-Aconitate <=> Isocitrate. Reaction R01900 (I203_102138), as in step 2 of reaction sequence 4.
Step 4: Isocitrate <=> Glyoxylate. Isocitrate <=> Succinate + Glyoxylate (R00479, EC 4.1.3.1). Catalysed by isocitrate/methylisocitrate lyase: I203_105812 (30161437), I203_108244 (30164948).
Step 5: Acetyl-CoA + Glyoxylate <=> (S)-Malate. (S)-Malate + CoA <=> Acetyl-CoA + H2O + Glyoxylate (R00472, EC 2.3.3.9). Catalysed by malate synthase: I203_105462 (30161087).
Step 6: (S)-Malate <=> Oxaloacetate. Reaction R00342 (I203_102864, I203_102479), as in step 10 of reaction sequence 4.

## Reaction sequence 17
Step 1: L-Aspartate <=> 4-Phospho-L-aspartate. ATP + L-Aspartate <=> ADP + 4-Phospho-L-aspartate (R00480, EC 2.7.2.4). Catalysed by aspartate kinase: I203_103340 (30165859).
Step 2: 4-Phospho-L-aspartate <=> L-Aspartate 4-semialdehyde. L-Aspartate 4-semialdehyde + Orthophosphate + NADP+ <=> 4-Phospho-L-aspartate + NADPH + H+ (R02291, EC 1.2.1.11). Catalysed by aspartate-semialdehyde dehydrogenase: I203_104222 (30160645).
Step 3: L-Aspartate 4-semialdehyde <=> L-Homoserine. L-Homoserine + NAD+ <=> L-Aspartate 4-semialdehyde + NADH + H+ (R01773, EC 1.1.1.3). Catalysed by homoserine dehydrogenase: I203_107024 (30161584). Alternatively: L-Homoserine + NADP+ <=> L-Aspartate 4-semialdehyde + NADPH + H+ (R01775, EC 1.1.1.3). Catalysed by homoserine dehydrogenase: I203_107024.
Step 4: L-Homoserine <=> O-Phospho-L-homoserine. ATP + L-Homoserine <=> ADP + O-Phospho-L-homoserine (R01771, EC 2.7.1.39). Catalysed by homoserine kinase: I203_101914 (30162924).
Step 5: O-Phospho-L-homoserine <=> L-Threonine. O-Phospho-L-homoserine + H2O <=> L-Threonine + Orthophosphate (R01466, EC 4.2.3.1). Catalysed by threonine synthase: I203_107957 (30164664).

## Reaction sequence 18 (genes listed for only part of it)
Step 1: Geranylgeranyl diphosphate <=> Prephytoene diphosphate. 2 Geranylgeranyl diphosphate <=> Diphosphate + Prephytoene diphosphate (R02065, EC 2.5.1.32). Catalysed by 15-cis-phytoene synthase / lycopene beta-cyclase: I203_108405 (30165113).
Step 2: Prephytoene diphosphate <=> 15-cis-Phytoene. Prephytoene diphosphate <=> Diphosphate + 15-cis-Phytoene (R04218, EC 2.5.1.32). Catalysed by 15-cis-phytoene synthase / lycopene beta-cyclase: I203_108405.
Step 3: 15-cis-Phytoene <=> 15,9'-dicis-Phytofluene. Reaction R09653. No gene is listed for this step.
Step 4: 15,9'-dicis-Phytofluene <=> 9,15,9'-tricis-zeta-Carotene. Reaction R09654. No gene is listed for this step.
Step 5: 9,15,9'-tricis-zeta-Carotene <=> 9,9'-dicis-zeta-Carotene. Reaction R09655. No gene is listed for this step.
Step 6: 9,9'-dicis-zeta-Carotene <=> 7,9,9'-tricis-Neurosporene. Reaction R09656. No gene is listed for this step.
Step 7: 7,9,9'-tricis-Neurosporene <=> 7,9,7',9'-tetracis-Lycopene. Reaction R09658. No gene is listed for this step.
Step 8: 7,9,7',9'-tetracis-Lycopene <=> Lycopene. Reaction R07512. No gene is listed for this step.
Step 9: From the product of step 2: 15-cis-Phytoene <=> all-trans-Phytofluene. 15-cis-Phytoene + Acceptor <=> all-trans-Phytofluene + Reduced acceptor (R09692, EC 1.3.99.30). Catalysed by phytoene desaturase (3,4-didehydrolycopene-forming): I203_104720 (30160148).
Step 10: all-trans-Phytofluene <=> all-trans-zeta-Carotene. all-trans-Phytofluene + Acceptor <=> all-trans-zeta-Carotene + Reduced acceptor (R04787, EC 1.3.99.30). Catalysed by phytoene desaturase (3,4-didehydrolycopene-forming): I203_104720.
Step 11: all-trans-zeta-Carotene <=> all-trans-Neurosporene. all-trans-zeta-Carotene + Reduced acceptor + Oxygen <=> all-trans-Neurosporene + 2 H2O + Acceptor (R04798, EC 1.3.99.30). Catalysed by phytoene desaturase (3,4-didehydrolycopene-forming): I203_104720.
Step 12: all-trans-Neurosporene <=> Lycopene. all-trans-Neurosporene + Reduced acceptor + Oxygen <=> Lycopene + Acceptor + 2 H2O (R04800, EC 1.3.99.30). Catalysed by phytoene desaturase (3,4-didehydrolycopene-forming): I203_104720.

## Reaction sequence 19
Step 1: UDP <=> dUDP. Reaction R02018 (I203_104502, I203_105747, I203_103052), as in step 7 of reaction sequence 10.
Step 2: dUDP <=> dUTP. Reaction R02331 (I203_107305, I203_102562), as in step 8 of reaction sequence 10.
Step 3: dUTP <=> dUMP. dUTP + H2O <=> dUMP + Diphosphate (R02100, EC 3.6.1.23). Catalysed by dUTP diphosphatase: I203_106667 (30166649).
Step 4: dUMP <=> dTMP. dUMP + 5,10-Methylenetetrahydrofolate <=> Dihydrofolate + dTMP (R02101, EC 2.1.1.45). Catalysed by thymidylate synthase: I203_107142 (30161703).
Step 5: dTMP <=> dTDP. ATP + dTMP <=> ADP + dTDP (R02094, EC 2.7.4.9). Catalysed by dTMP kinase: I203_106460 (30167548).
Step 6: dTDP <=> dTTP. ATP + dTDP <=> ADP + dTTP (R02093, EC 2.7.4.6). Catalysed by nucleoside-diphosphate kinase: I203_107305, I203_102562.

## Reaction sequence 20 (genes listed for only part of it)
Step 1: Chorismate <=> Anthranilate. Chorismate + Ammonia <=> Anthranilate + Pyruvate + H2O (R00985, EC 4.1.3.27). Catalysed by anthranilate synthase component I: I203_105386 (30161016); anthranilate synthase / indole-3-glycerol phosphate synthase / phosphoribosylanthranilate isomerase: I203_103882 (30163837). Alternatively: Chorismate + L-Glutamine <=> Anthranilate + Pyruvate + L-Glutamate (R00986, EC 4.1.3.27). Catalysed by anthranilate synthase component I: I203_105386; anthranilate synthase / indole-3-glycerol phosphate synthase / phosphoribosylanthranilate isomerase: I203_103882.
Step 2: Anthranilate <=> N-(5-Phospho-D-ribosyl)anthranilate. Reaction R01073. No gene is listed for this step.
Step 3: N-(5-Phospho-D-ribosyl)anthranilate <=> 1-(2-Carboxyphenylamino)-1-deoxy-D-ribulose 5-phosphate (R03509, EC 5.3.1.24). Catalysed by anthranilate synthase / indole-3-glycerol phosphate synthase / phosphoribosylanthranilate isomerase: I203_103882.
Step 4: 1-(2-Carboxyphenylamino)-1-deoxy-D-ribulose 5-phosphate <=> Indoleglycerol phosphate. 1-(2-Carboxyphenylamino)-1-deoxy-D-ribulose 5-phosphate <=> Indoleglycerol phosphate + CO2 + H2O (R03508, EC 4.1.1.48). Catalysed by anthranilate synthase / indole-3-glycerol phosphate synthase / phosphoribosylanthranilate isomerase: I203_103882.
Step 5: Indoleglycerol phosphate <=> L-Tryptophan. L-Serine + Indoleglycerol phosphate <=> L-Tryptophan + D-Glyceraldehyde 3-phosphate + H2O (R02722, EC 4.2.1.20). Catalysed by tryptophan synthase: I203_100652 (30166626).

## Reaction sequence 21
Step 1: L-Glutamate <=> N-Acetyl-L-glutamate. Acetyl-CoA + L-Glutamate <=> CoA + N-Acetyl-L-glutamate (R00259, EC 2.3.1.1). Catalysed by amino-acid N-acetyltransferase: I203_106410 (30167499); glutamate N-acetyltransferase / amino-acid N-acetyltransferase: I203_102229 (30163239).
Step 2: N-Acetyl-L-glutamate <=> N-Acetyl-L-glutamate 5-phosphate. ATP + N-Acetyl-L-glutamate <=> ADP + N-Acetyl-L-glutamate 5-phosphate (R02649, EC 2.7.2.8). Catalysed by N-acetyl-gamma-glutamyl-phosphate reductase / acetylglutamate kinase: I203_105114 (30160750).
Step 3: N-Acetyl-L-glutamate 5-phosphate <=> N-Acetyl-L-glutamate 5-semialdehyde. N-Acetyl-L-glutamate 5-semialdehyde + Orthophosphate + NADP+ <=> N-Acetyl-L-glutamate 5-phosphate + NADPH + H+ (R03443, EC 1.2.1.38). Catalysed by N-acetyl-gamma-glutamyl-phosphate reductase / acetylglutamate kinase: I203_105114.
Step 4: N-Acetyl-L-glutamate 5-semialdehyde <=> N-Acetylornithine. N-Acetylornithine + 2-Oxoglutarate <=> N-Acetyl-L-glutamate 5-semialdehyde + L-Glutamate (R02283, EC 2.6.1.11). Catalysed by acetylornithine aminotransferase: I203_100604 (30166991).
Step 5: N-Acetylornithine <=> L-Ornithine. N-Acetylornithine + L-Glutamate <=> L-Ornithine + N-Acetyl-L-glutamate (R02282, EC 2.3.1.35). Catalysed by glutamate N-acetyltransferase / amino-acid N-acetyltransferase: I203_102229.

## Reaction sequence 22
Step 1: IMP <=> Xanthosine 5'-phosphate. IMP + NAD+ + H2O <=> Xanthosine 5'-phosphate + NADH + H+ (R01130, EC 1.1.1.205). Catalysed by IMP dehydrogenase: I203_105610 (30161237).
Step 2: Xanthosine 5'-phosphate <=> GMP. ATP + Xanthosine 5'-phosphate + Ammonia <=> AMP + Diphosphate + GMP (R01230, EC 6.3.5.2). Catalysed by GMP synthase (glutamine-hydrolysing): I203_106214 (30164501). Alternatively: ATP + Xanthosine 5'-phosphate + L-Glutamine + H2O <=> AMP + Diphosphate + GMP + L-Glutamate (R01231, EC 6.3.5.2). Catalysed by GMP synthase (glutamine-hydrolysing): I203_106214.
Step 3: GMP <=> GDP. ATP + GMP <=> ADP + GDP (R00332, EC 2.7.4.8). Catalysed by guanylate kinase: I203_106229 (30164516).
Step 4: GDP <=> GTP. ATP + GDP <=> ADP + GTP (R00330, EC 2.7.4.6). Catalysed by nucleoside-diphosphate kinase: I203_107305, I203_102562.

## Reaction sequence 23
Step 1: UMP <=> UDP. ATP + UMP <=> ADP + UDP (R00158, EC 2.7.4.14). Catalysed by UMP-CMP kinase: I203_100099 (30167752).
Step 2: UDP <=> UTP. ATP + UDP <=> ADP + UTP (R00156, EC 2.7.4.6). Catalysed by nucleoside-diphosphate kinase: I203_107305, I203_102562.
Step 3: UTP <=> CTP. ATP + UTP + Ammonia <=> ADP + Orthophosphate + CTP (R00571, EC 6.3.4.2). Catalysed by CTP synthase: I203_101817 (30167197). Alternatively: ATP + UTP + L-Glutamine + H2O <=> ADP + Orthophosphate + CTP + L-Glutamate (R00573, EC 6.3.4.2). Catalysed by CTP synthase: I203_101817.
Step 4: CTP <=> CDP. ATP + CDP <=> ADP + CTP (R00570, EC 2.7.4.6). Catalysed by nucleoside-diphosphate kinase: I203_107305, I203_102562.

## Reaction sequence 24
Step 1: Tetrahydrofolate <=> 5,10-Methylenetetrahydrofolate. 5,10-Methylenetetrahydrofolate + Glycine + H2O <=> Tetrahydrofolate + L-Serine (R00945, EC 2.1.2.1). Catalysed by glycine hydroxymethyltransferase: I203_107265 (30161825).
Step 2: 5,10-Methylenetetrahydrofolate <=> 5,10-Methenyltetrahydrofolate. 5,10-Methylenetetrahydrofolate + NADP+ <=> 5,10-Methenyltetrahydrofolate + NADPH (R01220, EC 1.5.1.5). Catalysed by methylenetetrahydrofolate dehydrogenase (NADP+) / methenyltetrahydrofolate cyclohydrolase / formyltetrahydrofolate synthetase: I203_104964 (30159905). Alternatively: 5,10-Methylenetetrahydrofolate + NAD+ <=> 5,10-Methenyltetrahydrofolate + NADH (R01218, EC 1.5.1.15). Catalysed by methylenetetrahydrofolate dehydrogenase (NAD+): I203_105215 (30160847).
Step 3: 5,10-Methenyltetrahydrofolate <=> 10-Formyltetrahydrofolate. 5,10-Methenyltetrahydrofolate + H2O <=> 10-Formyltetrahydrofolate + H+ (R01655, EC 3.5.4.9). Catalysed by methylenetetrahydrofolate dehydrogenase (NADP+) / methenyltetrahydrofolate cyclohydrolase / formyltetrahydrofolate synthetase: I203_104964.
Step 4: 10-Formyltetrahydrofolate <=> Tetrahydrofolate. Tetrahydrofolate + Formate + ATP <=> ADP + Orthophosphate + 10-Formyltetrahydrofolate (R00943, EC 6.3.4.3). Catalysed by methylenetetrahydrofolate dehydrogenase (NADP+) / methenyltetrahydrofolate cyclohydrolase / formyltetrahydrofolate synthetase: I203_104964.

## Reaction sequence 25
Step 1: Pimeloyl-[acyl-carrier protein] <=> 8-Amino-7-oxononanoate. Pimeloyl-[acyl-carrier protein] + L-Alanine <=> 8-Amino-7-oxononanoate + Acyl-carrier protein + CO2 (R10124, EC 2.3.1.47). Catalysed by 8-amino-7-oxononanoate synthase: I203_104185 (30160682).
Step 2: New starting compound: Pimeloyl-CoA <=> 8-Amino-7-oxononanoate. Pimeloyl-CoA + L-Alanine <=> 8-Amino-7-oxononanoate + CoA + CO2 (R03210, EC 2.3.1.47). Catalysed by 8-amino-7-oxononanoate synthase: I203_104185.
Step 3: 8-Amino-7-oxononanoate <=> 7,8-Diaminononanoate. S-Adenosyl-L-methionine + 8-Amino-7-oxononanoate <=> S-Adenosyl-4-methylthio-2-oxobutanoate + 7,8-Diaminononanoate (R03231, EC 2.6.1.62). Catalysed by bifunctional dethiobiotin synthetase / spermidine---8-amino-7-oxononanoate transaminase: I203_107936 (30164642).
Step 4: 7,8-Diaminononanoate <=> Dethiobiotin. ATP + 7,8-Diaminononanoate + CO2 <=> ADP + Orthophosphate + Dethiobiotin (R03182, EC 6.3.3.3). Catalysed by bifunctional dethiobiotin synthetase / spermidine---8-amino-7-oxononanoate transaminase: I203_107936.
Step 5: Dethiobiotin <=> Biotin. Dethiobiotin + Sulfur donor + 2 S-Adenosyl-L-methionine + 2 e- + 2 H+ <=> Biotin + 2 L-Methionine + 2 5'-Deoxyadenosine (R01078, EC 2.8.1.6). Catalysed by biotin synthase: I203_105332 (30160962).

## Reaction sequence 26
Step 1: L-Glutamate <=> 4-Aminobutanoate. L-Glutamate <=> 4-Aminobutanoate + CO2 (R00261, EC 4.1.1.15). Catalysed by glutamate decarboxylase: I203_105762 (30161387).
Step 2: 4-Aminobutanoate <=> Succinate semialdehyde. 4-Aminobutanoate + 2-Oxoglutarate <=> Succinate semialdehyde + L-Glutamate (R01648, EC 2.6.1.19). Catalysed by 4-aminobutyrate aminotransferase: I203_107391 (30161956), I203_106444 (30167532); 4-aminobutyrate aminotransferase / (S)-3-amino-2-methylpropionate transaminase: I203_102775 (30163562).
Step 3: Succinate semialdehyde <=> Succinate. Succinate semialdehyde + NAD+ + H2O <=> Succinate + NADH + H+ (R00713, EC 1.2.1.16). Catalysed by succinate-semialdehyde dehydrogenase / glutarate-semialdehyde dehydrogenase: I203_107394 (30161959), I203_107530 (30162095). Alternatively: Succinate semialdehyde + NADP+ + H2O <=> Succinate + NADPH + H+ (R00714, EC 1.2.1.16, 1.2.1.79). Catalysed by succinate-semialdehyde dehydrogenase / glutarate-semialdehyde dehydrogenase: I203_107394, I203_107530.

## Reaction sequence 27
Step 1: IMP <=> N6-(1,2-Dicarboxyethyl)-AMP. GTP + IMP + L-Aspartate <=> GDP + Orthophosphate + N6-(1,2-Dicarboxyethyl)-AMP (R01135, EC 6.3.4.4). Catalysed by adenylosuccinate synthase: I203_106450 (30167538).
Step 2: N6-(1,2-Dicarboxyethyl)-AMP <=> AMP. N6-(1,2-Dicarboxyethyl)-AMP <=> Fumarate + AMP (R01083, EC 4.3.2.2). Catalysed by adenylosuccinate lyase: I203_102478 (30166408).
Step 3: AMP => ADP. ATP + AMP <=> 2 ADP (R00127, EC 2.7.4.3). Catalysed by adenylate kinase: I203_105815 (30161440); adenylate kinase: I203_101109 (30162556). Alternatively: Nucleoside triphosphate + AMP <=> NDP + ADP (R00333, EC 2.7.4.10). Catalysed by nucleoside-triphosphate--adenylate kinase: I203_107398 (30161963).
Step 4: ADP <=> ATP. ATP + NDP <=> ADP + Nucleoside triphosphate (R00331, EC 2.7.4.6). Catalysed by nucleoside-diphosphate kinase: I203_107305, I203_102562.

## Reaction sequence 28
Step 1: Sulfate <=> Adenylyl sulfate. ATP + Sulfate <=> Diphosphate + Adenylyl sulfate (R00529, EC 2.7.7.4). Catalysed by sulfate adenylyltransferase: I203_103479 (30165995).
Step 2: Adenylyl sulfate <=> 3'-Phosphoadenylyl sulfate. ATP + Adenylyl sulfate <=> ADP + 3'-Phosphoadenylyl sulfate (R00509, EC 2.7.1.25). Catalysed by adenylylsulfate kinase: I203_104508 (30160361).
Step 3: 3'-Phosphoadenylyl sulfate <=> Sulfite. Thioredoxin + 3'-Phosphoadenylyl sulfate <=> Thioredoxin disulfide + Sulfite + Adenosine 3',5'-bisphosphate (R02021, EC 1.8.4.8). Catalysed by phosphoadenosine phosphosulfate reductase: I203_108243 (30164947).
Step 4: Sulfite <=> Hydrogen sulfide. Hydrogen sulfide + 3 NADP+ + 3 H2O <=> Sulfite + 3 NADPH + 3 H+ (R00858, EC 1.8.1.2). Catalysed by sulfite reductase (NADPH) flavoprotein alpha-component: I203_102886 (30163673); sulfite reductase (NADPH) hemoprotein beta-component: I203_103304 (30165823).

## Reaction sequence 29
Step 1: Glycine + Lipoylprotein <=> [Protein]-S8-aminomethyldihydrolipoyllysine + CO2 (R03425, EC 1.4.4.2). Catalysed by glycine cleavage system P protein (glycine dehydrogenase): I203_101257 (30162706).
Step 2: [Protein]-S8-aminomethyldihydrolipoyllysine + Tetrahydrofolate <=> Dihydrolipoylprotein + 5,10-Methylenetetrahydrofolate + Ammonia (R04125, EC 2.1.2.10). Catalysed by glycine cleavage system T protein (aminomethyltransferase): I203_106351 (30167441).
Step 3: Dihydrolipoylprotein <=> Lipoylprotein. Dihydrolipoylprotein + NAD+ <=> Lipoylprotein + NADH + H+ (R03815, EC 1.8.1.4). Catalysed by dihydrolipoyl dehydrogenase: I203_107498.
Step 4: From the substrate of step 2: Glycine + Tetrahydrofolate <=> Ammonia + 5,10-Methylenetetrahydrofolate. Glycine + Tetrahydrofolate + NAD+ <=> 5,10-Methylenetetrahydrofolate + Ammonia + CO2 + NADH + H+ (R01221, EC 1.4.1.27). Catalysed by glycine cleavage system P protein (glycine dehydrogenase): I203_101257; dihydrolipoyl dehydrogenase: I203_107498; glycine cleavage system T protein (aminomethyltransferase): I203_106351; glycine cleavage system H protein: I203_101732 (30167111).

## Reaction sequence 30
Step 1: 3-Methyl-2-oxobutanoic acid + Acetyl-CoA <=> alpha-Isopropylmalate. alpha-Isopropylmalate + CoA <=> Acetyl-CoA + 3-Methyl-2-oxobutanoic acid + H2O (R01213, EC 2.3.3.13). Catalysed by 2-isopropylmalate synthase: I203_100865 (30162320).
Step 2: alpha-Isopropylmalate => (2R,3S)-3-Isopropylmalate. alpha-Isopropylmalate <=> 2-Isopropylmaleate + H2O (R03968, EC 4.2.1.33). Catalysed by 3-isopropylmalate dehydratase: I203_104184 (30160683). Then: (2R,3S)-3-Isopropylmalate <=> 2-Isopropylmaleate + H2O (R04001, EC 4.2.1.33). Catalysed by 3-isopropylmalate dehydratase: I203_104184.

The pathway described above: Metabolic pathways - Kwoniella mangroviensis
KEGG pathway kmg01100
